One subsystem of blankName (saracardoso/Metabolic_Models), a genome-scale metabolic model of Homo sapiens: 12 reactions and 9 genes.

- ATP + H+ + selenate → adenylylselenate + PPi in the cytosol. MAR07128 (EC 2.7.7.4), encoded by PAPSS1 or PAPSS2. Closed in the default model.
- adenylylselenate + ATP → 3-phosphoadenylylselenate + ADP + H+ in the cytosol. MAR07129 (EC 2.7.1.25), encoded by PAPSS1 or PAPSS2. Closed in the default model.
- 3-phosphoadenylylselenate + NADPH → H+ + NADP+ + PAP + selenite in the cytosol. MAR07130, no gene assigned. Closed in the default model.
- 4 H+ + 3 NADPH + selenite → 3 H2O + 3 NADP+ + selenide in the cytosol. MAR07131 (EC 1.8.1.9), encoded by TXNRD2 or TXNRD3 or TXNRD1. Closed in the default model.
- alanine + H+ + pyridoxal-phosphate + selenide → pyridoxine-phosphate + selenocysteine in the cytosol. MAR07133 (EC 4.4.1.16), encoded by SCLY. Closed in the default model.
- H2O + selenomethionine ⇌ 2-oxobutyrate + H+ + methaneselenol + NH3 in the cytosol. MAR07137 (EC 4.4.1.1), encoded by CTH.
- H+ + SAH + se-methyl-L-selenocysteine → SAM + selenocysteine in the cytosol. MAR07140 (EC 2.1.1.9), no gene assigned. Closed in the default model.
- H2O + se-methyl-L-selenocysteine → H+ + methaneselenol + NH3 + pyruvate in the cytosol. MAR07141 (EC 4.4.1.16), encoded by SCLY. Closed in the default model.
- D-alanine + H2O + O2 → H+ + H2O2 + NH3 + pyruvate in the peroxisome. MAR07647 (EC 1.4.3.3), encoded by DAO.
- D-arginine + H2O + O2 → 5-guanidino-2-oxopentanoate + H+ + H2O2 + NH3 in the peroxisome. MAR08689 (EC 1.4.3.3), encoded by DAO.
- D-ornithine + H2O + O2 → 5-amino-2-oxopentanoic acid + H+ + H2O2 + NH3 in the peroxisome. MAR08690 (EC 1.4.3.3), encoded by DAO.
- H+ + hypotaurine + NADH + O2 → H2O + NAD+ + taurine in the cytosol. MAR13083, encoded by FMO1. PMID 32156684.

Genes: PAPSS1, PAPSS2, TXNRD2, TXNRD3, TXNRD1, SCLY, CTH, DAO, FMO1

Subsystem: Metabolism of other amino acids